Fatty acid oxidation in Enterococcus faecalis UAA905
Subsystem of AGORA2 Enterococcus faecalis UAA905, a genome-scale metabolic model of Enterococcus faecalis UAA905, version 2.01. It holds 3 reactions and 5 genes.

reaction | equation | compartment | EC | gene rule | PMID
Acetyl Coenzyme A Carboxylase | Acetyl-CoA + ATP + Bicarbonate → ADP + H+ + Malonyl-CoA + phosphate | cytosol | 6.4.1.2 | SCO_RS03525 | -
Malonyl Coenzyme A-Acp Transacylase | acyl carrier protein + Malonyl-CoA ⇌ CoA + Malonyl-[acyl-carrier protein] | cytosol | 2.3.1.85 | SCO_RS15185 | -
Acetyl Coenzyme A Acp Transacylase | acyl carrier protein + Acetyl-CoA ⇌ Acetyl-ACP + CoA | cytosol | 2.3.1.38 | SCO_RS15200 and (SCO_RS15175 or SCO_RS04775) | -